A KEGG organism pathway
Organism: Chryseobacterium indoltheticum (Prokaryotes > Bacteria > Bacteroidota > Chryseobacterium)
The steps and any description are KEGG's general ones. This genome's genes are matched to them by orthology.

Reaction sequence 1
(1) Oxaloacetate + Acetyl-CoA => Citrate. Citrate + CoA <=> Acetyl-CoA + H2O + Oxaloacetate (R00351, EC 2.3.3.1). Catalysed by citrate synthase: EG358_03625.
(2) Citrate => Isocitrate. Citrate <=> cis-Aconitate + H2O (R01325, EC 4.2.1.3). Catalysed by aconitate hydratase 2 / 2-methylisocitrate dehydratase: EG358_00340; aconitate hydratase A / 2-methylisocitrate dehydratase: EG358_00345. Then: Isocitrate <=> cis-Aconitate + H2O (R01900, EC 4.2.1.3). Catalysed by aconitate hydratase 2 / 2-methylisocitrate dehydratase: EG358_00340; aconitate hydratase A / 2-methylisocitrate dehydratase: EG358_00345. Alternatively: Citrate <=> Isocitrate (R01324, EC 4.2.1.3). Catalysed by aconitate hydratase 2 / 2-methylisocitrate dehydratase: EG358_00340; aconitate hydratase A / 2-methylisocitrate dehydratase: EG358_00345.
(3) Isocitrate => 2-Oxoglutarate. Isocitrate + NADP+ <=> Oxalosuccinate + NADPH + H+ (R01899, EC 1.1.1.42). Catalysed by isocitrate dehydrogenase: EG358_09795. Then: Oxalosuccinate <=> 2-Oxoglutarate + CO2 (R00268, EC 1.1.1.42). Catalysed by isocitrate dehydrogenase: EG358_09795. Alternatively: Isocitrate + NADP+ <=> 2-Oxoglutarate + CO2 + NADPH + H+ (R00267, EC 1.1.1.42). Catalysed by isocitrate dehydrogenase: EG358_09795.

Reaction sequence 2 (genes listed for only part of it)
(1) L-Glutamate => N-Acetyl-L-glutamate. Reaction R00259. No gene is listed for this step.
(2) N-Acetyl-L-glutamate => N-Acetyl-L-glutamate 5-phosphate. ATP + N-Acetyl-L-glutamate <=> ADP + N-Acetyl-L-glutamate 5-phosphate (R02649, EC 2.7.2.8). Catalysed by acetylglutamate kinase: argB (EG358_10795).
(3) N-Acetyl-L-glutamate 5-phosphate => N-Acetyl-L-glutamate 5-semialdehyde. N-Acetyl-L-glutamate 5-semialdehyde + Orthophosphate + NADP+ <=> N-Acetyl-L-glutamate 5-phosphate + NADPH + H+ (R03443, EC 1.2.1.38). Catalysed by N-acetyl-gamma-glutamyl-phosphate reductase: EG358_10780.
(4) N-Acetyl-L-glutamate 5-semialdehyde => N-Acetylornithine. N-Acetylornithine + 2-Oxoglutarate <=> N-Acetyl-L-glutamate 5-semialdehyde + L-Glutamate (R02283, EC 2.6.1.11). Catalysed by acetylornithine/N-succinyldiaminopimelate aminotransferase: EG358_10785, EG358_17410.
(5) N-Acetylornithine => L-Ornithine. N-Acetylornithine + H2O <=> Acetate + L-Ornithine (R00669, EC 3.5.1.16). Catalysed by acetylornithine deacetylase: EG358_10800.

Further reactions
- 3-Methyl-2-oxobutanoic acid <=> L-Valine. L-Valine + 2-Oxoglutarate <=> 3-Methyl-2-oxobutanoic acid + L-Glutamate (R01214, EC 2.6.1.42). Catalysed by branched-chain amino acid aminotransferase: EG358_12750.
- (S)-3-Methyl-2-oxopentanoic acid <=> L-Isoleucine. L-Isoleucine + 2-Oxoglutarate <=> (S)-3-Methyl-2-oxopentanoic acid + L-Glutamate (R02199, EC 2.6.1.42). Catalysed by branched-chain amino acid aminotransferase: EG358_12750.
- L-Aspartate => 4-Phospho-L-aspartate. ATP + L-Aspartate <=> ADP + 4-Phospho-L-aspartate (R00480, EC 2.7.2.4). Catalysed by aspartate kinase: EG358_06160.
- 4-Phospho-L-aspartate => L-Aspartate 4-semialdehyde. L-Aspartate 4-semialdehyde + Orthophosphate + NADP+ <=> 4-Phospho-L-aspartate + NADPH + H+ (R02291, EC 1.2.1.11). Catalysed by aspartate-semialdehyde dehydrogenase: EG358_02860.
- Links 2-Oxoglutarate + L-Phenylalanine and L-Glutamate + Phenylpyruvate. L-Phenylalanine + 2-Oxoglutarate <=> Phenylpyruvate + L-Glutamate (R00694, EC 2.6.1.1). Catalysed by aspartate aminotransferase: EG358_11450, EG358_12645, EG358_17680.
- Links 2-Oxoglutarate + L-Tyrosine and L-Glutamate + 3-(4-Hydroxyphenyl)pyruvate. L-Tyrosine + 2-Oxoglutarate <=> 3-(4-Hydroxyphenyl)pyruvate + L-Glutamate (R00734, EC 2.6.1.1). Catalysed by aspartate aminotransferase: EG358_11450, EG358_12645, EG358_17680.
- 2-Oxoglutarate => Succinyl-CoA. 2-Oxoglutarate + CoA + NAD+ <=> Succinyl-CoA + CO2 + NADH + H+ (R08549, EC 1.2.1.105). Catalysed by 2-oxoglutarate dehydrogenase E1 component: EG358_13285; dihydrolipoyl dehydrogenase: lpdA (EG358_13570), lpdA (EG358_15205); 2-oxoglutarate dehydrogenase E2 component (dihydrolipoamide succinyltransferase): EG358_13195, odhB (EG358_13280).
- 2-Oxoadipate => Glutaryl-CoA. 2-Oxoadipate + CoA + NAD+ <=> Glutaryl-CoA + CO2 + NADH + H+ (R01933, EC 1.2.1.-). Catalysed by dihydrolipoyl dehydrogenase: lpdA; 2-oxoglutarate dehydrogenase E2 component (dihydrolipoamide succinyltransferase): EG358_13195, odhB.
- Pyruvate => Acetyl-CoA. Pyruvate + CoA + NAD+ <=> Acetyl-CoA + CO2 + NADH + H+ (R00209, EC 1.2.1.104). Catalysed by pyruvate dehydrogenase E1 component subunit alpha: pdhA (EG358_12315); pyruvate dehydrogenase E1 component subunit beta: EG358_17430; dihydrolipoyl dehydrogenase: lpdA; pyruvate dehydrogenase E2 component (dihydrolipoyllysine-residue acetyltransferase): EG358_12320.
- 3-Methyl-2-oxobutanoic acid => 2-Methylpropanoyl-CoA. 3-Methyl-2-oxobutanoic acid + CoA + NAD+ <=> 2-Methylpropanoyl-CoA + CO2 + NADH + H+ (R01210, EC 1.2.1.25). Catalysed by dihydrolipoyl dehydrogenase: lpdA; 2-oxoisovalerate dehydrogenase E1 component: EG358_08870.
- 2-Oxobutanoate <=> (S)-2-Aminobutanoate. (S)-2-Aminobutanoate + 2-Oxoglutarate <=> 2-Oxobutanoate + L-Glutamate (R10991, EC 2.6.1.42). Catalysed by branched-chain amino acid aminotransferase: EG358_12750.
- (S)-3-Methyl-2-oxopentanoic acid => (S)-2-Methylbutanoyl-CoA. (S)-3-Methyl-2-oxopentanoic acid + CoA + NAD+ <=> (S)-2-Methylbutanoyl-CoA + CO2 + NADH + H+ (R03171, EC 1.2.1.25). Catalysed by dihydrolipoyl dehydrogenase: lpdA; 2-oxoisovalerate dehydrogenase E1 component: EG358_08870.
- Oxaloacetate <=> L-Aspartate. L-Aspartate + 2-Oxoglutarate <=> Oxaloacetate + L-Glutamate (R00355, EC 2.6.1.1). Catalysed by aspartate aminotransferase: EG358_11450, EG358_12645, EG358_17680.
- 4-Methyl-2-oxopentanoate <=> L-Leucine. L-Leucine + 2-Oxoglutarate <=> 4-Methyl-2-oxopentanoate + L-Glutamate (R01090, EC 2.6.1.42). Catalysed by branched-chain amino acid aminotransferase: EG358_12750.
- 4-Methyl-2-oxopentanoate => 3-Methylbutanoyl-CoA. 4-Methyl-2-oxopentanoate + CoA + NAD+ <=> 3-Methylbutanoyl-CoA + CO2 + NADH + H+ (R01651, EC 1.2.1.25). Catalysed by dihydrolipoyl dehydrogenase: lpdA; 2-oxoisovalerate dehydrogenase E1 component: EG358_08870.
- Links 2-Oxo-5-methylthiopentanoic acid and Homomethionine. 2-Oxo-5-methylthiopentanoic acid + L-Amino acid <=> Homomethionine + 2-Oxo acid (R08622, EC 2.6.1.-). Catalysed by branched-chain amino acid aminotransferase: EG358_12750.
- Links 2-Oxo-6-methylthiohexanoic acid and Dihomomethionine. 2-Oxo-6-methylthiohexanoic acid + L-Amino acid <=> Dihomomethionine + 2-Oxo acid (R08626, EC 2.6.1.-). Catalysed by branched-chain amino acid aminotransferase: EG358_12750.

Name of this pathway: 2-Oxocarboxylic acid metabolism - Chryseobacterium indoltheticum
KEGG pathway cil01210
Class: Pathway map

2-Oxocarboxylic acids, also called 2-oxo acids and alpha-keto acids, are the most elementary set of metabolites that includes pyruvate (2-oxopropanoate), 2-oxobutanoate, oxaloacetate (2-oxosuccinate) and 2-oxoglutarate. This diagram illustrates the architecture of chain extension and modification reaction modules for 2-oxocarboxylic acids. The chain extension module RM001 is a tricarboxylic pathway where acetyl-CoA derived carbon is used to extend the chain length by one. The chain modification modules RM002 (including RM032) and RM033, together with a reductive amination step (RC00006 or RC00036), generate basic and branched-chain amino acids, respectively. The modification module RM030 is used in the biosynthesis of glucosinolates, a class of plant secondary metabolites, for conversion to oxime followed by addition of thio-glucose moiety. Furthermore, the chain extension from 2-oxoadipate to 2-oxosuberate is followed by coenzyme B biosynthesis in methonogenic archaea.

Modules complete in this genome
- Citrate cycle, first carbon oxidation, oxaloacetate => 2-oxoglutarate (M00010)
- Citrate cycle, second carbon oxidation, 2-oxoglutarate => oxaloacetate (M00011)
- Pyruvate oxidation, pyruvate => acetyl-CoA (M00307)
